One subsystem of 376_genome (pavan-kumar-s/community_modelling), a genome-scale metabolic model of an organism or community that the file does not name: 28 reactions and 8 genes.

1. Glycerol:NAD+ oxidoreductase, EC 1.1.1.1
   NAD + Glycerol ⇌ H+ + NADH + D-Glyceraldehyde  (cytosol)
   Genes: NODE_1_1353937_1355085 or NODE_2_241252_242076 or NODE_6_270211_269405

2. Glycerol:NADP+ oxidoreductase, EC 1.1.1.2
   NADP + Glycerol ⇌ H+ + NADPH + D-Glyceraldehyde  (cytosol)
   Genes: NODE_11_29268_30434 or NODE_2_241252_242076 or NODE_3_516230_515091 or NODE_6_270211_269405

3. Xylitol:NADP+ oxidoreductase, EC 1.1.1.21, 1.1.1.139
   NADP + Xylitol ⇌ H+ + NADPH + Xylose  (cytosol)
   Genes: NODE_2_241252_242076 or NODE_6_270211_269405

4. L-Arabitol:NAD+ 1-oxidoreductase, EC 1.1.1.21, 1.1.1.139
   NAD + L-Lyxitol ⇌ H+ + NADH + L-Arabinose  (cytosol)
   Genes: NODE_2_241252_242076 or NODE_6_270211_269405

5. L-Arabitol:NADP+ 1-oxidoreductase, EC 1.1.1.21, 1.1.1.139
   NADP + L-Lyxitol ⇌ H+ + NADPH + L-Arabinose  (cytosol)
   Genes: NODE_2_241252_242076 or NODE_6_270211_269405

6. D-Glucitol:NADP+ 1-oxidoreductase, EC 1.1.1.21, 1.1.1.139
   NADP + Sorbitol ⇌ H+ + D-Glucose + NADPH  (cytosol)
   Genes: NODE_2_241252_242076 or NODE_6_270211_269405

7. L-arabinitol:NAD+ 4-oxidoreductase (L-xylulose-forming), EC 1.1.1.12
   NAD + L-Lyxitol ⇌ H+ + NADH + L-Lyxulose  (cytosol)
   Genes: NODE_1_565486_566259

8. Xylitol:NADP+ 4-oxidoreductase (L-xylulose-forming), EC 1.1.1.10
   NADP + Xylitol ⇌ H+ + NADPH + L-Lyxulose  (cytosol)
   Genes: NODE_1_1380879_1381604

9. Propane-1,2-diol:NAD+ 1-oxidoreductase, EC 1.1.1.21, 1.1.1.139
   NADP + 1,2-Propanediol ⇌ H+ + NADPH + Lactaldehyde  (cytosol)
   Genes: NODE_2_241252_242076 or NODE_6_270211_269405

10. Lactaldehyde:NAD+ 1-oxidoreductase, EC 1.1.1.21, 1.1.1.139
   NAD + Lactaldehyde ⇌ H+ + NADH + 2-Oxopropanal  (cytosol)
   Genes: NODE_2_241252_242076 or NODE_6_270211_269405

11. (R)-Lactaldehyde:NAD+ oxidoreductase, EC 1.1.1.21, 1.1.1.139
   NAD + D-Lactaldehyde ⇌ H+ + NADH + 2-Oxopropanal  (cytosol)
   Genes: NODE_2_241249_242022 or NODE_6_270211_269405

12. Lactaldehyde:NAD+ 1-oxidoreductase, EC 1.1.1.21, 1.1.1.139
   NAD + L-Lactaldehyde ⇌ H+ + NADH + 2-Oxopropanal  (cytosol)
   Genes: NODE_2_241252_242076 or NODE_6_270211_269405

13. Alditol:NAD+ 1-oxidoreductase, EC 1.1.1.21, 1.1.1.139
   NAD + Alditol ⇌ H+ + NADH + Aldose  (cytosol)
   Genes: NODE_2_241252_242076 or NODE_6_270211_269405

14. Alditol:NADP+ 1-oxidoreductase, EC 1.1.1.21, 1.1.1.139
   NADP + Alditol ⇌ H+ + NADPH + Aldose  (cytosol)
   Genes: NODE_2_241252_242076 or NODE_6_270211_269405

15. galactitol:NAD+ 1-oxidoreductase, EC 1.1.1.21, 1.1.1.139
   H+ + NADH + Galactose ⇌ NAD + Dulcose  (cytosol)
   Genes: NODE_2_241252_242076 or NODE_6_270211_269405

16. galactitol:NADP+ 1-oxidoreductase, EC 1.1.1.21, 1.1.1.139
   H+ + NADPH + Galactose ⇌ NADP + Dulcose  (cytosol)
   Genes: NODE_2_241252_242076 or NODE_6_270211_269405

17. galactitol:NAD+ 1-oxidoreductase, EC 1.1.1.21, 1.1.1.139
   H+ + NADH + beta D-Galactose ⇌ NAD + Dulcose  (cytosol)
   Genes: NODE_2_241252_242076 or NODE_6_270211_269405

18. galactitol:NAD+ 1-oxidoreductase, EC 1.1.1.21, 1.1.1.139
   H+ + NADH + alpha-D-Galactose ⇌ NAD + Dulcose  (cytosol)
   Genes: NODE_2_241252_242076 or NODE_6_270211_269405

19. galactitol:NADP+ 1-oxidoreductase, EC 1.1.1.21, 1.1.1.139
   H+ + NADPH + beta D-Galactose ⇌ NADP + Dulcose  (cytosol)
   Genes: NODE_2_241252_242076 or NODE_6_270211_269405

20. galactitol:NADP+ 1-oxidoreductase, EC 1.1.1.21, 1.1.1.139
   H+ + NADPH + alpha-D-Galactose ⇌ NADP + Dulcose  (cytosol)
   Genes: NODE_2_241252_242076 or NODE_6_270211_269405

21. xylitol:NADP+ oxidoreductase, EC 1.1.1.21, 1.1.1.139
   NADP + Xylitol ⇌ H+ + NADPH + alpha-D-Xylose  (cytosol)
   Genes: NODE_2_241252_242076 or NODE_6_270211_269405

22. xylitol:NADP+ oxidoreductase, EC 1.1.1.21, 1.1.1.139
   NADP + Xylitol ⇌ H+ + NADPH + beta-D-Xylose  (cytosol)
   Genes: NODE_2_241252_242076 or NODE_6_270211_269405

23. L-Arabitol:NAD+ 1-oxidoreductase, EC 1.1.1.21, 1.1.1.139
   NAD + L-Lyxitol ⇌ H+ + NADH + beta-L-Arabinose  (cytosol)
   Genes: NODE_2_241252_242076 or NODE_6_270211_269405

24. L-Arabitol:NADP+ 1-oxidoreductase, EC 1.1.1.21, 1.1.1.139
   NADP + L-Lyxitol ⇌ H+ + NADPH + beta-L-Arabinose  (cytosol)
   Genes: NODE_2_241252_242076 or NODE_6_270211_269405

25. L-Arabitol:NAD+ 1-oxidoreductase, EC 1.1.1.21, 1.1.1.139
   NAD + L-Lyxitol ⇌ H+ + NADH + alpha-L-Arabinose  (cytosol)
   Genes: NODE_2_241252_242076 or NODE_6_270211_269405

26. L-Arabitol:NADP+ 1-oxidoreductase, EC 1.1.1.21, 1.1.1.139
   NADP + L-Lyxitol ⇌ H+ + NADPH + alpha-L-Arabinose  (cytosol)
   Genes: NODE_2_241252_242076 or NODE_6_270211_269405

27. Propane-1,2-diol:NAD+ 1-oxidoreductase, EC 1.1.1.21, 1.1.1.139
   NADP + (2S)-propane-1,2-diol ⇌ H+ + NADPH + L-Lactaldehyde  (cytosol)
   Genes: NODE_2_241252_242076 or NODE_6_270211_269405

28. Propane-1,2-diol:NAD+ 1-oxidoreductase, EC 1.1.1.21, 1.1.1.139
   NADP + (R)-1,2-Propanediol ⇌ H+ + NADPH + D-Lactaldehyde  (cytosol)
   Genes: NODE_2_241252_242076 or NODE_6_270211_269405

Genes: NODE_1_1353937_1355085, NODE_2_241252_242076, NODE_6_270211_269405, NODE_11_29268_30434, NODE_3_516230_515091, NODE_1_565486_566259, NODE_1_1380879_1381604, NODE_2_241249_242022

Subsystem: L-arabinose degradation II